One subsystem of SRR9222112.asm1 (Gibbons-Lab/2021_microbiome_course_data), a genome-scale metabolic model of an organism or community that the file does not name: 5 reactions and 1 gene.
The model file names no subsystems; reactions are grouped by the subsystem or pathway that their identifiers have in BiGG, VMH, KEGG or MetaCyc, so a group may be only a fragment of its pathway.

- Biotin [cytosol] <-> Biotin [extracellular space]. Release of biotin across the basolatral membrane, encoded by k79_75_57. Rhea 28458, 28459; MetaNetX MNXR96333.
- 2,3-Dihydroxybenzoate [cytosol] + H+ [cytosol] -> 2,3-dihydroxybenzoate [extracellular space]. DH23t, no gene assigned.
- Hydroxylamine [extracellular space] -> Hydroxylamine [cytosol]. HAMt, no gene assigned.
- Isobutanol [cytosol] -> Isobutanol [extracellular space]. IBTOLt, no gene assigned.
- Thiamin [extracellular space] <-> Thiamin [cytosol]. Thiamine transprot (passive - red blood cell), no gene assigned. MetaNetX MNXR131128.

Subsystem: Transport of unknown mechanism